Phenylalanine metabolism in Aeromonas salmonicida subsp. salmonicida A449
Subsystem of KBase model GCF_000196395.1, a genome-scale metabolic model of Aeromonas salmonicida subsp. salmonicida A449. It holds 5 reactions and 8 genes.
The model file names no subsystems; reactions are grouped by the subsystem or pathway that their identifiers have in BiGG, VMH, KEGG or MetaCyc, so a group may be only a fragment of its pathway.

- NAD + CoA + Acetaldehyde ⇌ NADH + Acetyl-CoA + H+ in the cytosol. acetaldehyde:NAD+ oxidoreductase (CoA-acetylating) (EC 1.2.1.10), encoded by ASA_RS08505.
- O2 + L-Phenylalanine + Tetrahydrobiopterin → H2O + L-Tyrosine + Dihydrobiopterin in the cytosol. L-Phenylalanine,tetrahydrobiopterin:oxygen oxidoreductase (4-hydroxylating) (EC 1.14.16.1), encoded by ASA_RS12110.
- NAD + 4 H+ + (3S)-3-Hydroxyadipyl-CoA ⇌ NADH + 3-Oxoadipyl-CoA in the cytosol. (S)-3-hydroxyacyl-CoA:NAD+ oxidoreductase (EC 1.1.1.157, 1.1.1.35), encoded by ASA_RS10720 and ASA_RS21030.
- 2-Oxoglutarate + L-Phenylalanine ⇌ L-Glutamate + Phenylpyruvate in the cytosol. L-Phenylalanine:2-oxoglutarate aminotransferase (EC 2.6.1.1, 2.6.1.5, 2.6.1.57), encoded by (ASA_RS07780 and ASA_RS03225) or ASA_RS10515.
- O2 + Phenylpyruvate → CO2 + 2-Hydroxyphenylacetate in the cytosol. Phenylpyruvate:oxygen oxidoreductase (hydroxylating,decarboxylating) (EC 1.13.11.27), encoded by ASA_RS12600.

Genes: ASA_RS08505, ASA_RS12600, ASA_RS12110, ASA_RS10720, ASA_RS21030, ASA_RS07780, ASA_RS03225, ASA_RS10515